Carbon fixation pathways in prokaryotes - Devosia sp. I507
KEGG pathway dei00720
Organism: Devosia sp. I507 (Prokaryotes > Bacteria > Alphaproteobacteria > Devosia)
Projected from a reference pathway through KEGG orthologs, so not all of it need apply to this organism.
Class: Metabolism > Energy metabolism

[Reductive citrate cycle (Arnon-Buchanan cycle) (module M00173, partly present)]
1) Acetyl-CoA => Pyruvate. Reaction R01196 or R10866. No gene is listed for this step.
2) Pyruvate => Phosphoenolpyruvate. ATP + Pyruvate + Orthophosphate <=> AMP + Phosphoenolpyruvate + Diphosphate (R00206, EC 2.7.9.1). Catalysed by pyruvate, orthophosphate dikinase: C4375_02540.
3) Phosphoenolpyruvate => Oxaloacetate. Reaction R00345. No gene is listed for this step.
- Alternative to steps 2-3: Pyruvate => Oxaloacetate. ATP + Pyruvate + HCO3- <=> ADP + Orthophosphate + Oxaloacetate (R00344, EC 6.4.1.1). Catalysed by pyruvate carboxylase: pyc (C4375_08985).
4) Oxaloacetate => (S)-Malate. (S)-Malate + NAD+ <=> Oxaloacetate + NADH + H+ (R00342, EC 1.1.1.37). Catalysed by malate dehydrogenase: mdh (C4375_12750).
5) (S)-Malate <=> Fumarate. (S)-Malate <=> Fumarate + H2O (R01082, EC 4.2.1.2). Catalysed by fumarate hydratase, class II: fumC (C4375_09045).
6) Fumarate <=> Succinate. Quinone + Succinate <=> Hydroquinone + Fumarate (R02164, EC 1.3.5.1). Catalysed by succinate dehydrogenase flavoprotein subunit: C4375_08285; succinate dehydrogenase iron-sulfur subunit: C4375_08300; succinate dehydrogenase cytochrome b subunit: sdhC (C4375_08275); succinate dehydrogenase membrane anchor subunit: sdhD (C4375_08280).
7) Succinate => Succinyl-CoA. ATP + Succinate + CoA <=> ADP + Orthophosphate + Succinyl-CoA (R00405, EC 6.2.1.5). Catalysed by succinyl-CoA synthetase alpha subunit: C4375_12765; succinyl-CoA synthetase beta subunit: C4375_12755.
8) Succinyl-CoA => 2-Oxoglutarate. Reaction R01197. No gene is listed for this step.
9) 2-Oxoglutarate => Isocitrate. Isocitrate + NADP+ <=> 2-Oxoglutarate + CO2 + NADPH + H+ (R00267, EC 1.1.1.42). Catalysed by isocitrate dehydrogenase: C4375_15485.
10) Isocitrate => cis-Aconitate. Isocitrate <=> cis-Aconitate + H2O (R01900, EC 4.2.1.3). Catalysed by aconitate hydratase: acnA (C4375_08130).
11) cis-Aconitate => Citrate. Citrate <=> cis-Aconitate + H2O (R01325, EC 4.2.1.3). Catalysed by aconitate hydratase: acnA.
12) Citrate => (3S)-Citryl-CoA. Reaction R01322. No gene is listed for this step.
13) (3S)-Citryl-CoA => Oxaloacetate + Acetyl-CoA. Reaction R00354. No gene is listed for this step.

[Further reactions]
- Acetyl-CoA => Malonyl-CoA. ATP + Acetyl-CoA + HCO3- <=> ADP + Orthophosphate + Malonyl-CoA (R00742, EC 6.4.1.2). Catalysed by acetyl-CoA carboxylase, biotin carboxylase subunit: accC (C4375_17365); acetyl-CoA carboxylase carboxyl transferase subunit alpha: C4375_09465; acetyl-CoA carboxylase carboxyl transferase subunit beta: C4375_07345; acetyl-CoA carboxylase biotin carboxyl carrier protein: accB (C4375_17370).
- Acetoacetyl-CoA => Acetyl-CoA. 2 Acetyl-CoA <=> CoA + Acetoacetyl-CoA (R00238, EC 2.3.1.9). Catalysed by acetyl-CoA C-acetyltransferase: C4375_05485, C4375_10150, C4375_10260.
- 10-Formyltetrahydrofolate => 5,10-Methenyltetrahydrofolate. 5,10-Methenyltetrahydrofolate + H2O <=> 10-Formyltetrahydrofolate + H+ (R01655, EC 3.5.4.9). Catalysed by methylenetetrahydrofolate dehydrogenase (NADP+) / methenyltetrahydrofolate cyclohydrolase: C4375_17905.
- 5,10-Methenyltetrahydrofolate => 5,10-Methylenetetrahydrofolate. 5,10-Methylenetetrahydrofolate + NADP+ <=> 5,10-Methenyltetrahydrofolate + NADPH (R01220, EC 1.5.1.5). Catalysed by methylenetetrahydrofolate dehydrogenase (NADP+) / methenyltetrahydrofolate cyclohydrolase: C4375_17905.
- 5,10-Methylenetetrahydrofolate => 5-Methyltetrahydrofolate. 5-Methyltetrahydrofolate + NAD+ <=> 5,10-Methylenetetrahydrofolate + NADH + H+ (R07168, EC 1.5.1.54). Catalysed by methylenetetrahydrofolate reductase (NADH): metF (C4375_14605).
- Acetate => Acetyl-CoA. ATP + Acetate + CoA <=> AMP + Diphosphate + Acetyl-CoA (R00235, EC 6.2.1.1). Catalysed by acetyl-CoA synthetase: acs (C4375_15095).
